# Pantothenate and CoA biosynthesis - Shigella flexneri 2003036
KEGG pathway sfn00770
Organism: Shigella flexneri 2003036 (Prokaryotes > Bacteria > Enterobacteria > Shigella)
Derived from the reference map by orthology, which does not show that the pathway is active here.
Class: Metabolism > Metabolism of cofactors and vitamins

[Pantothenate biosynthesis, valine/L-aspartate => pantothenate (module M00119, complete in this genome)]
Step 1: L-Valine <=> 3-Methyl-2-oxobutanoic acid. L-Valine + 2-Oxoglutarate <=> 3-Methyl-2-oxobutanoic acid + L-Glutamate (R01214, EC 2.6.1.42). Catalysed by branched-chain amino acid aminotransferase: SFy_5495.
Step 2: 3-Methyl-2-oxobutanoic acid => 2-Dehydropantoate. 5,10-Methylenetetrahydrofolate + 3-Methyl-2-oxobutanoic acid + H2O <=> Tetrahydrofolate + 2-Dehydropantoate (R01226, EC 2.1.2.11). Catalysed by 3-methyl-2-oxobutanoate hydroxymethyltransferase: SFy_0171.
Step 3: 2-Dehydropantoate <=> (R)-Pantoate. (R)-Pantoate + NADP+ <=> 2-Dehydropantoate + NADPH + H+ (R02472, EC 1.1.1.169). Catalysed by 2-dehydropantoate 2-reductase: SFy_0453.
Step 4: New starting compound: L-Aspartate => beta-Alanine. L-Aspartate <=> beta-Alanine + CO2 (R00489, EC 4.1.1.11). Catalysed by aspartate 1-decarboxylase: SFy_0167.
Step 5: (R)-Pantoate + beta-Alanine => Pantothenate. ATP + (R)-Pantoate + beta-Alanine <=> AMP + Diphosphate + Pantothenate (R02473, EC 6.3.2.1). Catalysed by pantoate--beta-alanine ligase: SFy_0170.

[Coenzyme A biosynthesis, pantothenate => CoA (module M00120, complete in this genome)]
Step 1: Pantothenate => D-4'-Phosphopantothenate. ATP + Pantothenate <=> ADP + D-4'-Phosphopantothenate (R03018, EC 2.7.1.33). Catalysed by type I pantothenate kinase: SFy_5801.
Step 2: D-4'-Phosphopantothenate => (R)-4'-Phosphopantothenoyl-L-cysteine. CTP + D-4'-Phosphopantothenate + L-Cysteine <=> CMP + Diphosphate + (R)-4'-Phosphopantothenoyl-L-cysteine (R04231, EC 6.3.2.5). Catalysed by phosphopantothenoylcysteine decarboxylase / phosphopantothenate---cysteine ligase: SFy_5244.
Step 3: (R)-4'-Phosphopantothenoyl-L-cysteine => Pantetheine 4'-phosphate. (R)-4'-Phosphopantothenoyl-L-cysteine <=> Pantetheine 4'-phosphate + CO2 (R03269, EC 4.1.1.36). Catalysed by phosphopantothenoylcysteine decarboxylase / phosphopantothenate---cysteine ligase: SFy_5244.
Step 4: Pantetheine 4'-phosphate <=> Dephospho-CoA. ATP + Pantetheine 4'-phosphate <=> Diphosphate + Dephospho-CoA (R03035, EC 2.7.7.3). Catalysed by pantetheine-phosphate adenylyltransferase: SFy_5237.
Step 5: Dephospho-CoA => CoA. ATP + Dephospho-CoA <=> ADP + CoA (R00130, EC 2.7.1.24). Catalysed by dephospho-CoA kinase: SFy_0126.

[Further reactions]
Pantetheine 4'-phosphate <=> Dephospho-CoA. Dephospho-CoA + H2O <=> Pantetheine 4'-phosphate + AMP (R03036, EC 3.6.1.9). Catalysed by nucleoside triphosphate diphosphatase: SFy_3980.
CoA + Apo-[acyl-carrier protein] => Acyl-carrier protein + Adenosine 3',5'-bisphosphate. CoA + Apo-[acyl-carrier protein] <=> Adenosine 3',5'-bisphosphate + Acyl-carrier protein (R01625, EC 2.7.8.7, 2.7.8.-). Catalysed by holo-[acyl-carrier protein] synthase: SFy_3729; enterobactin synthetase component D / holo-[acyl-carrier protein] synthase: SFy_0640; 4'-phosphopantetheinyl transferase: SFy_4966.
Acyl-carrier protein => Pantetheine 4'-phosphate + Apo-[acyl-carrier protein]. Acyl-carrier protein + H2O <=> Pantetheine 4'-phosphate + Apo-[acyl-carrier protein] (R01623, EC 3.1.4.14). Catalysed by acyl carrier protein phosphodiesterase: SFy_0426.
Pyruvate => (S)-2-Acetolactate. (S)-2-Acetolactate + CO2 <=> 2 Pyruvate (R00226, EC 2.2.1.6). Catalysed by acetolactate synthase II small subunit: SFy_5494.
(S)-2-Acetolactate => (R)-2,3-Dihydroxy-3-methylbutanoate. (R)-2,3-Dihydroxy-3-methylbutanoate + NADP+ <=> (S)-2-Acetolactate + NADPH + H+ (R04439, EC 1.1.1.86). Catalysed by ketol-acid reductoisomerase: SFy_5500.
(R)-2,3-Dihydroxy-3-methylbutanoate => 3-Methyl-2-oxobutanoic acid. (R)-2,3-Dihydroxy-3-methylbutanoate <=> 3-Methyl-2-oxobutanoic acid + H2O (R04441, EC 4.2.1.9). Catalysed by dihydroxy-acid dehydratase: SFy_5496.
5,6-Dihydrouracil <=> Uracil. 5,6-Dihydrouracil + NAD+ <=> Uracil + NADH + H+ (R00977, EC 1.3.1.1). Catalysed by dihydropyrimidine dehydrogenase (NAD+) subunit PreT: SFy_3163; dihydropyrimidine dehydrogenase (NAD+) subunit PreA: SFy_3166.
Pantetheine => Pantetheine 4'-phosphate. ATP + Pantetheine <=> ADP + Pantetheine 4'-phosphate (R02971, EC 2.7.1.33). Catalysed by type I pantothenate kinase: SFy_5801.
N-((R)-Pantothenoyl)-L-cysteine => (R)-4'-Phosphopantothenoyl-L-cysteine. ATP + N-((R)-Pantothenoyl)-L-cysteine <=> ADP + (R)-4'-Phosphopantothenoyl-L-cysteine (R04391, EC 2.7.1.33). Catalysed by type I pantothenate kinase: SFy_5801.

[Modules complete in this genome]
Valine/isoleucine biosynthesis, pyruvate => valine / 2-oxobutanoate => isoleucine (M00019)
Pantothenate biosynthesis, valine/L-aspartate => pantothenate (M00119)
Coenzyme A biosynthesis, pantothenate => CoA (M00120)
